One subsystem of NP_bin_42_pep (JianfengLiu1/Biohydrogen_GEMs_iMeta), a genome-scale metabolic model of an organism or community that the file does not name: 20 reactions and 8 genes.
The model file names no subsystems; reactions are grouped by the subsystem or pathway that their identifiers have in BiGG, VMH, KEGG or MetaCyc, so a group may be only a fragment of its pathway.

reaction | equation | compartment | EC | gene rule | PMID
Acetaldehyde reversible transport | Acetaldehyde [extracellular space] <=> Acetaldehyde [cytosol] | several | - | none (spontaneous) | -
N-acetylneuraminate proton symport | N-Acetylneuraminate [extracellular space] + H+ [extracellular space] => N-Acetylneuraminate [cytosol] + H+ [cytosol] | several | - | - | -
Alanine-Sodium symporter | L-Alanine [extracellular space] + Sodium [extracellular space] => L-Alanine [cytosol] + Sodium [cytosol] | several | - | NP_bin_42_GM001525 | -
Benzoate transport (diffusion) | Benzoate [extracellular space] <=> Benzoate [cytosol] | several | - | none (spontaneous) | -
CO2 transporter via diffusion | CO2 [extracellular space] <=> CO2 [cytosol] | several | - | none (spontaneous) | -
Deoxycytidine transport in via proton symport | Deoxycytidine [extracellular space] + H+ [extracellular space] => Deoxycytidine [cytosol] + H+ [cytosol] | several | - | - | -
Deoxyribose transport via ABC system | ATP [cytosol] + Deoxyribose [extracellular space] + H2O [cytosol] => ADP [cytosol] + Deoxyribose [cytosol] + H+ [cytosol] + Phosphate [cytosol] | several | - | NP_bin_42_GM001755 | -
Iron  II  transport | Fe2+ [extracellular space] => Fe2+ [cytosol] | several | - | NP_bin_42_GM000850 or NP_bin_42_GM002336 or NP_bin_42_GM002395 | -
Guanine transport | Guanine [extracellular space] <=> Guanine [cytosol] | several | - | NP_bin_42_GM001998 | -
H2O transport via diffusion | H2O [extracellular space] <=> H2O [cytosol] | several | - | none (spontaneous) | -
Phosphate reversible transport via symport | H+ [extracellular space] + Phosphate [extracellular space] => H+ [cytosol] + Phosphate [cytosol] | several | - | NP_bin_42_GM000156 | -
L proline reversible transport via proton symport | H+ [extracellular space] + L-Proline [extracellular space] => H+ [cytosol] + L-Proline [cytosol] | several | - | NP_bin_42_GM001179 | -
Na+/Proline-L symporter | Sodium [extracellular space] + L-Proline [extracellular space] => Sodium [cytosol] + L-Proline [cytosol] | several | - | NP_bin_42_GM001179 | -
Putrescine/ornithine antiporter | Ornithine [cytosol] + Putrescine [extracellular space] <=> Ornithine [extracellular space] + Putrescine [cytosol] | several | - | - | -
Spermidine transport in via proton antiport | H+ [extracellular space] + Spermidine [cytosol] => H+ [cytosol] + Spermidine [extracellular space] | several | - | - | -
Thymine reversible transport via facilated diffusion | Thymine [extracellular space] <=> Thymine [cytosol] | several | - | NP_bin_42_GM001998 | -
Uracil transport via facilated diffusion | Uracil [extracellular space] <=> Uracil [cytosol] | several | - | NP_bin_42_GM001998 | -
Xanthosine transport in via proton symport | H+ [extracellular space] + Xanthosine [extracellular space] => H+ [cytosol] + Xanthosine [cytosol] | several | - | - | -
Boundary reactions, extracellular space, both ways: L Arabinitol; Glycolaldehyde.

Subsystem: Transport, extracellular